Reactions with no subsystem in Staphylococcus aureus M0197
Subsystem of AGORA2 Staphylococcus aureus M0197, a genome-scale metabolic model of Staphylococcus aureus M0197, version 2.01. It holds 15 reactions and 20 genes.

1. ATP synthase (four protons for one ATP), EC 3.6.3.14
   ADP [cytosol] + 4 H+ [extracellular space] + phosphate [cytosol] → ATP [cytosol] + H2O [cytosol] + 3 H+ [cytosol]
   Genes: SWY_RS04790 and SWY_RS04800 and SWY_RS04795 and SWY_RS04780 and unknown genes and SWY_RS04785 and unknown gene

2. cytochrome oxidase bd (ubiquinol-8: 2 protons), EC 1.10.3.14
   2 H+ [cytosol] + 0.5 O2 [cytosol] + Ubiquinol-8 [cytosol] → H2O [cytosol] + 2 H+ [extracellular space] + Ubiquinone-8 [cytosol]
   Genes: 1157015.3.1736.peg or 1157015.3.1737.peg

3. hydrogenase (ubiquinone-8: 2 protons), EC 1.12.99.6
   Hydrogen [cytosol] + 2 H+ [cytosol] + Ubiquinone-8 [cytosol] → 2 H+ [extracellular space] + Ubiquinol-8 [cytosol]
   Genes: unknown gene and SWY_RS12910 and unknown genes

4. NADH dehydrogenase (ubiquinone-8 ), EC 1.6.5.3
   H+ + NADH + Ubiquinone-8 → NAD+ + Ubiquinol-8  (cytosol)
   Genes: (SWY_RS12190 or SWY_RS12205) or SWY_RS09795

5. Nitrate reductase (Ubiquinol-8), EC 1.7.99.4
   2 H+ [cytosol] + Nitrate [cytosol] + Ubiquinol-8 [cytosol] → H2O [cytosol] + 2 H+ [extracellular space] + Nitrite [cytosol] + Ubiquinone-8 [cytosol]
   Genes: 1157015.3.401_3.peg or 1157015.3.402_4.peg or 1157015.3.403_2.peg or 1157015.3.404_1.peg

6. nitrite Reductase (NADH), EC 1.7.1.15
   5 H+ + 3 NADH + Nitrite → 2 H2O + 3 NAD+ + Ammonium  (cytosol)
   Genes: 1157015.3.407_49.peg

7. Nitrite reductase (NADP), EC 1.7.1.4
   5 H+ + 3 NADPH + Nitrite → 2 H2O + 3 NADP+ + Ammonium  (cytosol)
   Genes: 1157015.3.407_49.peg

8. Cytochrome oxidase, proton pump (Menaquinol), EC 1.10.3.12
   4 H+ [cytosol] + Menaquinol 8 [cytosol] + 0.5 O2 [cytosol] → H2O [cytosol] + 4 H+ [extracellular space] + Menaquinone 8 [cytosol]
   Genes: 1157015.3.1708_10.peg or 1157015.3.1709_9.peg or 1157015.3.1710_11.peg or 1157015.3.1711_12.peg

9. NADH dehydrogenase (menaquinone-8 & 0 protons), EC 1.6.5.3
   H+ + Menaquinone 8 + NADH → Menaquinol 8 + NAD+  (cytosol)
   Genes: (SWY_RS12205 or SWY_RS12190) or SWY_RS09795

10. cytochrome oxidase bd (menaquinol-8: 2 protons), EC 1.10.3.12
   2 H+ [cytosol] + Menaquinol 8 [cytosol] + 0.5 O2 [cytosol] → H2O [cytosol] + 2 H+ [extracellular space] + Menaquinone 8 [cytosol]
   Genes: 1157015.3.1736.peg or 1157015.3.1737.peg

11. bio1
   0.0079397 10-Formyltetrahydrofolate + 0.0079397 2-Demethylmenaquinone 8 + 0.0079397 5-Methyltetrahydrofolate + 0.0079397 acyl carrier protein + 0.0018061 Peptidoglycan polymer (n subunits) + 0.0079397 Adenosylcobalamin + 0.0018061 Anteisoheptadecanoyllipoteichoic acid (n=24), linked, unsubstituted + 0.0018061 Anteisoheptadecanoyllipoteichoic acid (n=24), linked, N-acetyl-D-glucosamine + 0.0018061 Anteisoheptadecanoyllipoteichoic acid (n=24), linked, D-alanine substituted + 0.0018061 Anteisoheptadecanoyllipoteichoic acid (n=24), linked, glucose substituted + 0.26756 L-alanine + 0.0079397 S-Adenosyl-L-methionine + 0.1934 L-arginine + 0.14833 L-asparagine + 0.14833 L-aspartate + 41.2914 ATP + 0.0079397 calcium(2+) + 0.0079397 Chloride + 0.0085871 cardiolipin (tetraoctadecanoyl, n-C18:0) + 0.0085871 cardiolipin (14-methyl-hexadecanoyl, anteiso-C17) + 0.0085871 cardiolipin (15-methyl-hexadecanoyl, iso-C17) + 0.0079397 CoA + 0.0079397 Co2+ + 0.026124 CTP + 0.0079397 Cu2+ + 0.056954 L-cysteine + 0.017712 dATP + 0.0091653 dCTP + 0.0091653 dGTP + DNA replication + 0.017712 dTTP + 0.0079397 FAD + 0.0079397 Fe2+ + 0.0079397 Fe3+ + 0.261 L-glutamine + 0.261 L-glutamate + 0.40933 Glycine + 0.0018061 glycerol teichoic acid (n=45), linked, unsubstituted + 0.0018061 glycerol teichoic acid (n=45), linked, D-ala substituted + 0.0018061 glycerol teichoic acid (n=45), linked, glucose substituted + 0.0079397 Reduced glutathione + 0.042403 GTP + 41.257 H+ + 0.081948 L-histidine + 0.0018061 Isoheptadecanoyllipoteichoic acid (n=24), linked, unsubstituted + 0.0018061 Isoheptadecanoyllipoteichoic acid (n=24), linked, N-acetyl-D-glucosamine + 0.0018061 Isoheptadecanoyllipoteichoic acid (n=24), linked, D-alanine substituted + 0.0018061 Isoheptadecanoyllipoteichoic acid (n=24), linked, glucose substituted + 0.27043 L-isoleucine + 0.0079397 potassium + 0.34746 L-leucine + 0.3237 L-lysine + 0.1135 L-methionine + 0.0079397 magnesium + 0.0079397 Mn2+ + 0.0079397 Menaquinone 8 + 0.0079397 NAD+ + 0.0079397 NADP+ + 0.0085871 phosphatidylethanolamine (dioctadecanoyl, n-C18:0) + 0.0085871 Phosphatidylethanolamine (14-methyl-hexadecanoyl, anteiso-C17) + 0.0085871 Phosphatidylethanolamine (15-methyl-hexadecanoyl, iso-C17) + 0.0085871 Phosphatidylglycerol (dioctadecanoyl, n-C18:0) + 0.0085871 Phosphatidylglycerol (14-methyl-hexadecanoyl, anteiso-C17) + 0.0085871 Phosphatidylglycerol (15-methyl-hexadecanoyl, iso-C17) + 0.17619 L-phenylalanine + 0.0079397 Protoheme + 0.16103 L-proline + Protein biosynthesis + 0.0079397 Putrescine + 0.0079397 Pyridoxal 5-phosphate + 0.0079397 Ubiquinone-8 + 0.0079397 Riboflavin + RNA transcription + 0.21675 L-serine + 0.0079397 Siroheme + 0.0079397 sulfate + 0.0079397 Spermidine + 0.0018061 Stearoyllipoteichoic acid (n=24), linked, unsubstituted + 0.0018061 Stearoyllipoteichoic acid (n=24), linked, N-acetyl-D-glucosamine + 0.0018061 Stearoyllipoteichoic acid (n=24), linked, D-alanine substituted + 0.0018061 Stearoyllipoteichoic acid (n=24), linked, glucose substituted + 0.0018061 minor teichoic acid (acetylgalactosamine glucose phosphate, n=30) + 0.001806 teichuronic acid (GlcA + GalNac, 45 repeating unit) + 0.0079397 5,6,7,8-Tetrahydrofolate + 0.0079397 Thiamine diphosphate + 0.18684 L-threonine + 0.054496 L-tryptophan + 0.11104 L-tyrosine + 0.0018061 Undecaprenyl diphosphate + 0.001806 UDP-D-glucuronate + 0.028225 UTP + 0.30772 L-valine + 0.0079397 Zinc → 0.0072242 Peptidoglycan polymer (n-1 subunits) + 41.257 ADP + 0.0079397 apoprotein + Produced biomass + 0.0079397 Cobinamide + 0.0079397 5,6-Dimethylbenzimidazole + 45.354 H2O + 41.2491 phosphate + 0.1849 Diphosphate  (cytosol)

12. Nitrate reductase (Menaquinol-8), EC 1.7.99.4
   2 H+ [cytosol] + Menaquinol 8 [cytosol] + Nitrate [cytosol] → H2O [cytosol] + 2 H+ [extracellular space] + Menaquinone 8 [cytosol] + Nitrite [cytosol]
   Genes: 1157015.3.401_3.peg or 1157015.3.402_4.peg or 1157015.3.403_2.peg or 1157015.3.404_1.peg

13. Trimethylamine N-oxide reductase (menaquinol 8), EC 1.6.6.9
   H+ + Menaquinol 8 + Trimethylamine N-oxide → H2O + Menaquinone 8 + trimethylamine  (cytosol)

14. NADH dehydrogenase (demethylmenaquinone-8 & 0 protons), EC 1.6.5.3
   2-Demethylmenaquinone 8 + H+ + NADH → 2-Demethylmenaquinol 8 + NAD+  (cytosol)
   Genes: (SWY_RS12205 or SWY_RS12190) or SWY_RS09795

15. Trimethylamine N-oxide reductase (demethylmenaquinol 8), EC 1.6.6.9
   2-Demethylmenaquinol 8 + H+ + Trimethylamine N-oxide → 2-Demethylmenaquinone 8 + H2O + trimethylamine  (cytosol)

Genes: SWY_RS04790, SWY_RS04800, SWY_RS04795, SWY_RS04780, SWY_RS04785, 1157015.3.1708_10.peg, 1157015.3.1709_9.peg, 1157015.3.1710_11.peg, 1157015.3.1711_12.peg, 1157015.3.1736.peg, 1157015.3.1737.peg, SWY_RS12910, SWY_RS12205, SWY_RS12190, SWY_RS09795, 1157015.3.401_3.peg, 1157015.3.402_4.peg, 1157015.3.403_2.peg, 1157015.3.404_1.peg, 1157015.3.407_49.peg